Cardiolipin Biosynthesis CL(i-12:0/21:0/23:0/a-25:0) (SMP0253029)

Organism: Homo sapiens
Category: Metabolite Pathway / Metabolic

Summary
Cardiolipin (CL) is an important component of the inner mitochondrial membrane where it constitutes about 20% of the total lipid composition. It is essential for the optimal function of numerous enzymes that are involved in mitochondrial energy metabolism (Wikipedia). Cardiolipin biosynthesis occurs mainly in the mitochondria, but there also exists an alternative synthesis route for CDP-diacylglycerol that takes place in the endoplasmic reticulum. This second route may supplement this pathway. All membrane-localized enzymes are coloured dark green in the image. First, dihydroxyacetone phosphate (or glycerone phosphate) from glycolysis is used by the cytosolic enzyme glycerol-3-phosphate dehydrogenase [NAD(+)] to synthesize sn-glycerol 3-phosphate. Second, the mitochondrial outer membrane enzyme glycerol-3-phosphate acyltransferase esterifies an acyl-group to the sn-1 position of sn-glycerol 3-phosphate to form 1-acyl-sn-glycerol 3-phosphate (lysophosphatidic acid or LPA). Third, the enzyme 1-acyl-sn-glycerol-3-phosphate acyltransferase converts LPA into phosphatidic acid (PA or 1,2-diacyl-sn-glycerol 3-phosphate) by esterifying an acyl-group to the sn-2 position of the glycerol backbone. PA is then transferred to the inner mitochondrial membrane to continue cardiolipin synthesis. Fourth, magnesium-dependent phosphatidate cytidylyltransferase catalyzes the conversion of PA into CDP-diacylglycerol. Fifth, CDP-diacylglycerol--glycerol-3-phosphate 3-phosphatidyltransferase synthesizes phosphatidylglycerophosphate (PGP). Sixth, phosphatidylglycerophosphatase and protein-tyrosine phosphatase dephosphorylates PGP to form phosphatidylglycerol (PG). Last, cardiolipin synthase catalyzes the synthesis of cardiolipin by transferring a phosphatidyl group from a second CDP-diacylglycerol to PG. It requires a divalent metal cation cofactor.

References
PMID 16678169, PMID 21173190, PMID 22409430, PMID 18238778, PMID 16460752, PMID 24549054, PMID 7772607, PMID 14702039, PMID 17974005